One subsystem of model_with_databases_subs (diCenzo-Lab/011_2023_Soybean_FBA), a genome-scale metabolic model of an organism or community that the file does not name: 10 reactions and 42 genes.

1. Leave R ADENYL-KIN-RXN c
   Leave_AMP + Leave_ATP => 2 Leave_ADP  (cytosol)
   Genes: Leave_GN7V-66511 or Leave_GN7V-42186 or Leave_GN7V-42576 or Leave_GN7V-43034 or Leave_GN7V-43101 or Leave_GN7V-43222 or Leave_GN7V-45076 or Leave_GN7V-46322 or Leave_GN7V-46627 or Leave_GN7V-47378 or Leave_GN7V-47649 or Leave_GN7V-47889 or Leave_GN7V-56104 or Leave_GN7V-58443 or Leave_GN7V-58456 or Leave_GN7V-60018 or Leave_GN7V-62314 or Leave_GN7V-63430 or Leave_GN7V-63706 or Leave_GN7V-64152
   Rhea 12973; KEGG R00127

2. Leave R ADENYL-KIN-RXN m
   Leave_AMP + Leave_ATP => 2 Leave_ADP  (mitochondrion)
   Genes: Leave_GN7V-66511 or Leave_GN7V-42186 or Leave_GN7V-42576 or Leave_GN7V-43034 or Leave_GN7V-43101 or Leave_GN7V-43222 or Leave_GN7V-45076 or Leave_GN7V-46322 or Leave_GN7V-46627 or Leave_GN7V-47378 or Leave_GN7V-47649 or Leave_GN7V-47889 or Leave_GN7V-56104 or Leave_GN7V-58443 or Leave_GN7V-58456 or Leave_GN7V-60018 or Leave_GN7V-62314 or Leave_GN7V-63430 or Leave_GN7V-63706 or Leave_GN7V-64152
   Rhea 12973; KEGG R00127

3. Leave R ADENYL-KIN-RXN p
   Leave_AMP + Leave_ATP => 2 Leave_ADP  (compartment p)
   Genes: Leave_GN7V-66511 or Leave_GN7V-42186 or Leave_GN7V-42576 or Leave_GN7V-43034 or Leave_GN7V-43101 or Leave_GN7V-43222 or Leave_GN7V-45076 or Leave_GN7V-46322 or Leave_GN7V-46627 or Leave_GN7V-47378 or Leave_GN7V-47649 or Leave_GN7V-47889 or Leave_GN7V-56104 or Leave_GN7V-58443 or Leave_GN7V-58456 or Leave_GN7V-60018 or Leave_GN7V-62314 or Leave_GN7V-63430 or Leave_GN7V-63706 or Leave_GN7V-64152
   Rhea 12973; KEGG R00127

4. Root R ADENYL-KIN-RXN c
   Root_AMP + Root_ATP => 2 Root_ADP  (cytosol)
   Genes: Root_GN7V-66511 or Root_GN7V-42186 or Root_GN7V-42576 or Root_GN7V-43034 or Root_GN7V-43101 or Root_GN7V-43222 or Root_GN7V-45076 or Root_GN7V-46322 or Root_GN7V-46627 or Root_GN7V-47378 or Root_GN7V-47649 or Root_GN7V-47889 or Root_GN7V-56104 or Root_GN7V-58443 or Root_GN7V-58456 or Root_GN7V-60018 or Root_GN7V-62314 or Root_GN7V-63430 or Root_GN7V-63706 or Root_GN7V-64152
   Rhea 12973; KEGG R00127

5. Root R ADENYL-KIN-RXN m
   Root_AMP + Root_ATP => 2 Root_ADP  (mitochondrion)
   Genes: Root_GN7V-66511 or Root_GN7V-42186 or Root_GN7V-42576 or Root_GN7V-43034 or Root_GN7V-43101 or Root_GN7V-43222 or Root_GN7V-45076 or Root_GN7V-46322 or Root_GN7V-46627 or Root_GN7V-47378 or Root_GN7V-47649 or Root_GN7V-47889 or Root_GN7V-56104 or Root_GN7V-58443 or Root_GN7V-58456 or Root_GN7V-60018 or Root_GN7V-62314 or Root_GN7V-63430 or Root_GN7V-63706 or Root_GN7V-64152
   Rhea 12973; KEGG R00127

6. Root R ADENYL-KIN-RXN p
   Root_AMP + Root_ATP => 2 Root_ADP  (compartment p)
   Genes: Root_GN7V-66511 or Root_GN7V-42186 or Root_GN7V-42576 or Root_GN7V-43034 or Root_GN7V-43101 or Root_GN7V-43222 or Root_GN7V-45076 or Root_GN7V-46322 or Root_GN7V-46627 or Root_GN7V-47378 or Root_GN7V-47649 or Root_GN7V-47889 or Root_GN7V-56104 or Root_GN7V-58443 or Root_GN7V-58456 or Root_GN7V-60018 or Root_GN7V-62314 or Root_GN7V-63430 or Root_GN7V-63706 or Root_GN7V-64152
   Rhea 12973; KEGG R00127

7. Nodule R ADENYL-KIN-RXN c
   Nodule_AMP + Nodule_ATP => 2 Nodule_ADP  (cytosol)
   Genes: Nodule_GN7V-58443
   Rhea 12973; KEGG R00127

8. Nodule R ADENYL-KIN-RXN m
   Nodule_AMP + Nodule_ATP => 2 Nodule_ADP  (mitochondrion)
   Genes: Nodule_GN7V-58443
   Rhea 12973; KEGG R00127

9. Nodule R ADENYL-KIN-RXN p
   Nodule_AMP + Nodule_ATP => 2 Nodule_ADP  (compartment p)
   Genes: Nodule_GN7V-58443
   Rhea 12973; KEGG R00127

10. Bacteroid_ADK1
   Bacteroid_amp + Bacteroid_atp => 2 Bacteroid_adp  (cytosol)
   Genes: Bacteroid_bll5379
   Rhea 12973; KEGG R00127

Subsystem: Purine metabolism rn01100 Metabolic pathways rn01110 Biosynthesis of secondary metabolites rn01232 Nucleotide metabolism rn01240 Biosynthesis of cofactors MODULE M00049 Adenine ribonucleotide biosynthesis, IMP => ADP,ATP